Generated by homology with MetaCyc database (JunGeng/Microbiota-D3): Calvin-Benson-Bassham cycle
Organism: Bacteroides uniformis ATCC 8492
7 reactions and 7 genes.

- beta-D-fructose 1,6-bisphosphate <-> glycerone phosphate + D-glyceraldehyde 3-phosphate in the system. fructose-bisphosphate aldolase;fructose-1,6-bisphosphate aldolase;D-fructose-1,6-bisphosphate D-glyceraldehyde-3-phosphate-lyase (glycerone-phosphate-forming);fructose bisphosphate aldolase;D-fructose 1,6-bisphosphate aldolase (EC 4.1.2.13), encoded by QWU49_RS06320. Rhea 14732; KEGG R01068.
- D-glyceraldehyde 3-phosphate <-> glycerone phosphate in the system. triose phosphate isomerase;D-glyceraldehyde-3-phosphate aldose-ketose-isomerase;triosephosphate isomerase;triose-phosphate isomerase (EC 5.3.1.1), encoded by tpiA. Rhea 18588; KEGG R01015.
- D-erythrose 4-phosphate + D-xylulose 5-phosphate <-> beta-D-fructofuranose 6-phosphate + D-glyceraldehyde 3-phosphate in the system. transketolase;D-fructose 6-phosphate:D-glyceraldehyde-3-phosphate glycolaldehydetransferase (EC 2.2.1.1), encoded by QWU49_RS11450 or QWU49_RS02770. Rhea 27629; KEGG R01830, R01067.
- Sedoheptulose7-phosphate + D-glyceraldehyde 3-phosphate <-> ribose-5-phosphate + D-xylulose 5-phosphate in the system. transketolase;sedoheptulose-7-phosphate:D-glyceraldehyde-3-phosphate glycoaldehyde transferase (EC 2.2.1.1), encoded by QWU49_RS11450 or QWU49_RS02770. Rhea 10511; KEGG R01641.
- ribose-5-phosphate <-> D-ribulose 5-phosphate in the system. ribose-5-phosphate isomerase;ribose-5-phosphate isomerase A;ribose 5-phosphate isomerase (EC 5.3.1.6), encoded by rpiB. Rhea 14660; KEGG R01056.
- D-ribulose 5-phosphate <-> D-xylulose 5-phosphate in the system. ribulose-phosphate 3-epimerase;ribulose phosphate 3-epimerase;pentose-5-phosphate 3-epimerase (EC 5.1.3.1), encoded by rpe. Rhea 13680; KEGG R01529.
- ATP + 3-phospho-D-glycerate <-> ADP + 3-phospho-D-glyceroyl-phosphate in the system. phosphoglycerate kinase;3-phosphoglycerate kinase (EC 2.7.2.3), encoded by QWU49_RS10265. Rhea 14804; KEGG R01512.